SRR9206322.asm1 (Gibbons-Lab/2021_microbiome_course_data): Iron uptake and metabolism
Organism: an organism or community that the file does not name
8 reactions and 4 genes.
The model file names no subsystems; reactions are grouped by the subsystem or pathway that their identifiers have in BiGG, VMH, KEGG or MetaCyc, so a group may be only a fragment of its pathway.

- Carboxymycobactin T (R=8 carbon, final carbon is carboxyl group) [cytosol] + H+ [periplasm] => Carboxymycobactin T (R=8 carbon, final carbon is carboxyl group) [periplasm] + H+ [cytosol]. Carboxymycobactin secretion  to periplasm, no gene assigned.
- Carboxymycobactin T (R=8 carbon, final carbon is carboxyl group) [periplasm] + H+ [periplasm] => Carboxymycobactin T (R=8 carbon, final carbon is carboxyl group) [extracellular space] + H+ [cytosol]. Carboxymycobactin secretion  to extracellular, no gene assigned.
- ATP [cytosol] + Fe(III)dicitrate [periplasm] + H2O [cytosol] => ADP [cytosol] + Fe(III)dicitrate [cytosol] + H+ [cytosol] + Phosphate [cytosol]. Iron transport from ferric dicitrate via ABC system  periplasm, encoded by k141_14_17 and k141_16_35.
- 2 Citrate + Iron (Fe3+) <=> Fe(III)dicitrate in the cytosol. Ferric dicitrate chelation, spontaneous (no gene).
- Ferrypyoverdine P putida KT2440 specific [extracellular space] + H+ [periplasm] => Ferrypyoverdine P putida KT2440 specific [periplasm] + H+ [cytosol]. Ferrypioverdine  Pputida specific  Ton dependent transport, no gene assigned.
- 2 Ferrypyoverdine P putida KT2440 specific + Reduced pyrroloquinoline-quinone <=> 2 Fe2+ + 2 H+ + Pyrroloquinoline-quinone + 2 Pyoverdine P putida specific in the periplasm. Ferrypyoverdine  dissociation reduction  Pputida specific, no gene assigned.
- ATP [cytosol] + H2O [cytosol] + Pyoverdine P putida specific [periplasm] => ADP [cytosol] + H+ [cytosol] + Phosphate [cytosol] + Pyoverdine P putida specific [extracellular space]. Pyoverdine export system, encoded by k141_48_23 and k141_73_45.
- Iron (Fe3+) + Pyoverdine P putida specific <=> Ferrypyoverdine P putida KT2440 specific in the extracellular space. Ferripyoverdine complex formation  P putida KT2440 specific, spontaneous (no gene).

Genes: k141_14_17, k141_16_35, k141_48_23, k141_73_45